One subsystem of Nostoc-punctiforme (paromita98/RECONSTRUCTION-OF-GENOME-SCALE-METABOLIC-MODEL), a genome-scale metabolic model of Nostoc punctiforme: 8 reactions and 4 genes.

1. D-glucose-6-phosphate aldose-ketose-isomerase, EC 5.3.1.9
   D-glucose-6-phosphate <-> D-fructose-6-phosphate  (cytosol)
   Genes: NC_010628_1_4940007_4941527

2. beta-D-Glucose 6-phosphate ketol-isomerase, EC 5.3.1.9
   beta-D-Glucose 6-phosphate <-> D-fructose-6-phosphate  (cytosol)
   Genes: NC_010628_1_4940007_4941527

3. D-glucose-6-phosphate:NADP+ 1-oxidoreductase, EC 1.1.1.49
   NADP + D-glucose-6-phosphate <-> H+ + NADPH + 6-phospho-D-glucono-1-5-lactone  (cytosol)
   Genes: NC_010628_1_3679492_3680823 or NC_010628_1_4109505_4110836 or NC_010628_1_5058247_5059713

4. 6-Phospho-D-glucono-1,5-lactone lactonohydrolase, EC 3.1.1.31
   H2O + 6-phospho-D-glucono-1-5-lactone -> H+ + 6-Phospho-D-gluconate  (cytosol)

5. beta-D-Glucose-6-phosphate:NADP+ 1-oxoreductase, EC 1.1.1.49
   NADP + beta-D-Glucose 6-phosphate <-> H+ + NADPH + 6-phospho-D-glucono-1-5-lactone  (cytosol)
   Genes: NC_010628_1_3679492_3680823 or NC_010628_1_4109505_4110836 or NC_010628_1_5058247_5059713

6. D-glucose-6-phosphate:NADP+ 1-oxidoreductase, EC 1.1.1.49
   NADP + 6-O-phosphonato-alpha-D-glucopyranose <-> H+ + NADPH + 6-phospho-D-glucono-1-5-lactone  (cytosol)
   Genes: NC_010628_1_3679492_3680823 or NC_010628_1_4109505_4110836 or NC_010628_1_5058247_5059713

7. alpha-D-Glucose 6-phosphate ketol-isomerase, EC 5.3.1.9
   D-glucose-6-phosphate <-> beta-D-Glucose 6-phosphate  (cytosol)
   Genes: NC_010628_1_4940007_4941527

8. alpha-D-Glucose 6-phosphate ketol-isomerase, EC 5.3.1.9
   6-O-phosphonato-alpha-D-glucopyranose <-> 6-O-phosphonato-beta-D-fructofuranose  (cytosol)
   Genes: NC_010628_1_4940007_4941527

Genes: NC_010628_1_4940007_4941527, NC_010628_1_3679492_3680823, NC_010628_1_4109505_4110836, NC_010628_1_5058247_5059713

Subsystem: formaldehyde oxidation I